Porphyrin and chlorophyll metabolism in Gardnerella vaginalis 55152
Subsystem of 698955.3 (emmamglass/Gardnerella_Pangenome), a genome-scale metabolic model of Gardnerella vaginalis 55152. It holds 14 reactions and 15 genes.
The model file names no subsystems; reactions are grouped by the subsystem or pathway that their identifiers have in BiGG, VMH, KEGG or MetaCyc, so a group may be only a fragment of its pathway.
Identifiers like ssan:NX02_18490 are KEGG genes, often of other species, which seem to stand in for this genome's matching genes.

1. Magnesium-protoporphyrin IX chelatase, EC 6.6.1.1
   Mg + Protoporphyrin + H2O + ATP <=> Mg-protoporphyrin IX + ADP + Phosphate + 3 H+  (cytosol)
   Genes: ssan:NX02_18490 or mka:MK0192

2. Anaerobic Cobalt Chelatase, EC 4.99.1.3
   Co2+ + Sirohydrochlorin <=> Cobalt-precorrin 2 + 2 H+  (cytosol)
   Genes: kal:KALB_1452

3. Coproporphyrinogen-Iii:S-Adenosyl-L-Methionine Oxidoreductase(Decarboxylating), EC 1.3.98.3, 1.3.99.22
   CoproporphyrinogenIII + 2 S-Adenosyl-L-methionine <=> ProtoporphyrinogenIX + 2 5'-Deoxyadenosine + 2 CO2 + 2 L-Methionine  (cytosol)
   Genes: dfo:Dform_00671

4. (S)-4-Amino-5-oxopentanoate 4,5-aminomutase, EC 5.4.3.8
   L-Glutamate1-semialdehyde <=> 5-Aminolevulinate  (cytosol)
   Genes: ckp:ckrop_1905

5. 3-vinylbacteriochlorophyllide-a:ferredoxin oxidoreductase
   Chlorophyllide + 2 H+ + Reducedferredoxin <=> 2-deacetyl-2-vinyl bacteriochlorophyllide a + Oxidizedferredoxin  (cytosol)
   Genes: paa:Paes_1535

6. 3-hydroxyethylbacteriochlorophyllide-a:ferredoxin oxidoreductase
   2-devinyl-2-hydroxyethylchlorophyllide a + 2 H+ + Reducedferredoxin <=> 3-Hydroxyethylbacteriochlorophyllide a + Oxidizedferredoxin  (cytosol)
   Genes: paa:Paes_1535

7. CobT, EC 2.4.2.21
   Dimethylbenzimidazole + Nicotinate ribonucleotide <=> alpha-Ribazole 5'-phosphate + H+ + Niacin  (cytosol)
   Genes: bpl:BURPS1106A_1037

8. alpha-ribazole 5-phosphate phosphatase, EC 3.1.3.73
   H2O + alpha-Ribazole 5'-phosphate => alpha-Ribazole + Phosphate  (cytosol)
   Genes: cjk:jk0669

9. rxn11665
   Mg-Protoporphyrin IX 13-monomethyl ester + H2O + A <=> 13(1)-Hydroxy-Mg-protoporphyrin IX 13-monomethyl ester + AH2  (cytosol)
   Genes: cyj:Cyan7822_3999

10. rxn11666
   13(1)-Hydroxy-Mg-protoporphyrin IX 13-monomethyl ester + A <=> 13(1)-Oxo-Mg-protoporphyrin IX 13-monomethyl ester + AH2  (cytosol)
   Genes: cyj:Cyan7822_3999

11. rxn11667
   13(1)-Oxo-Mg-protoporphyrin IX 13-monomethyl ester + A <=> Divinylprotochlorophyllide + AH2  (cytosol)
   Genes: cyj:Cyan7822_3999

12. adenosylcobyric acid synthase (glutamine-hydrolysing), EC 6.3.5.10
   Adenosyl cobyrinate diamide + 4 H2O + 4 ATP + 4 L-Glutamine <=> Adenosylcobyric acid + 4 ADP + 4 Phosphate + 4 L-Glutamate + 4 H+  (cytosol)
   Genes: anx:ACH33_02945

13. Glutamate--Trna Ligase, EC 6.1.1.17, 6.1.1.24
   tRNA-Glu + ATP + L-Glutamate <=> L-Glutamyl-tRNA-Glu + PPi + AMP + H+  (cytosol)
   Genes: bast:BAST_1520 or gvh:HMPREF9231_0209

14. S-Adenosyl-L-Methionine:Cobalt-Precorrin-5B (C1)-Methyltransferase, EC 2.1.1.195
   Cobalt-precorrin 5B + S-Adenosyl-L-methionine <=> Cobalt-precorrin 6 + S-Adenosyl-homocysteine + H+  (cytosol)
   Genes: fpr:FP2_02770 or pth:PTH_0951 or fpra:CG447_11805

Genes: ssan:NX02_18490, mka:MK0192, kal:KALB_1452, dfo:Dform_00671, ckp:ckrop_1905, bast:BAST_1520, gvh:HMPREF9231_0209, paa:Paes_1535, bpl:BURPS1106A_1037, cyj:Cyan7822_3999, anx:ACH33_02945, fpr:FP2_02770, pth:PTH_0951, fpra:CG447_11805, cjk:jk0669